Reactions with no subsystem in an organism or community that the file does not name (part 2 of 5)
Subsystem of iWV1314_all (Fxe/biomodels), a genome-scale metabolic model of an organism or community that the file does not name. It holds 1049 reactions and 707 genes.

- uroporphyrinogen III => 4 CO2 + coproporphyrinogen III in the cytoplasm. Uroporphyrinogen decarboxylase, encoded by AO090003000803.
- S-adenosyl-L-methionine + uroporphyrinogen III => precorrins + S-adenosyl-L-homocysteine in the cytoplasm. Uroporphyrin-III C-methyltransferase, encoded by AO090020000339.
- NAD(+) + precorrins => NADH + sirohydrochlorin in the cytoplasm. Precorrin-2 dehydrogenase, encoded by AO090005000430.
- sirohydrochlorin => siroheme in the cytoplasm. Precorrin-2 dehydrogenase, encoded by AO090005000430.
- S-adenosyl-L-homocysteine => adenosine + L-homocysteine in the cytoplasm. Adenosylhomocysteinase, encoded by AO090038000417.
- adenosine => inosine + NH3 in the cytoplasm. Adenosine deaminase, encoded by AO090011000781.
- ATP + inosine => ADP + IMP in the cytoplasm. Adenosine kinase, encoded by AO090009000617.
- 5-formamido-1-(5-phospho-D-ribosyl)imidazole-4-carboxamide <=> IMP in the cytoplasm. Phosphoribosylaminoimidazolecarboxamide formyltransferase, encoded by AO090023000806.
- L-aspartate + GTP + IMP => N6-(1,2-dicarboxyethyl)-AMP + GDP + phosphate in the cytoplasm. Adenylosuccinate synthetase, encoded by AO090005001150.
- N6-(1,2-dicarboxyethyl)-AMP <=> AMP + fumarate in the cytoplasm. Adenylosuccinate lyase, encoded by AO090026000450.
- N-(L-arginino)succinate <=> L-arginine + fumarate in the cytoplasm. Argininosuccinate lyase, encoded by AO090020000418.
- L-arginine => L-ornithine + urea in the cytoplasm. Arginase, encoded by AO090003000697.
- 2-oxoglutarate + L-ornithine => L-glutamate + L-glutamate 5-semialdehyde in the cytoplasm. Ornithine aminotransferase, encoded by AO090023000546.
- ATP + L-glutamate + tetrahydrofolate <=> ADP + phosphate + tetrahydrofolyl-(Glu)n in the cytoplasm. Folylpolyglutamate synthetase, encoded by AO090023000763.
- L-glutamate + 3-(imidazol-4-yl)-2-oxopropyl phosphate => 2-oxoglutarate + L-histidinol phosphate in the cytoplasm. Histidinol-phosphate aminotransferase, encoded by AO090012000450.
- L-glutamate + keto-phenylpyruvate <=> 2-oxoglutarate + L-phenylalanine in the cytoplasm. Aromatic-amino-acid transaminase, encoded by AO090026000245.
- 3-(4-hydroxyphenyl)pyruvate + L-glutamate <=> 2-oxoglutarate + L-tyrosine in the cytoplasm. Aspartate transaminase, encoded by AO090120000135.
- acetyl-CoA + 2-oxoglutarate + H2O => CoA + homocitrate in the cytoplasm. Homocitrate synthase, encoded by AO090003001165.
- homocitrate <=> but-1-ene-1,2,4-tricarboxylate in the cytoplasm. Methylcitrate dehydratase, encoded by AO090701000175.
- NAD(+) + L-saccharopine <=> 2-oxoglutarate + L-lysine + NADH in the cytoplasm. Saccharopine dehydrogenase (NAD+, L-lysine forming), encoded by AO090003000728.
- 2-oxoadipate + L-glutamate <=> 2-oxoglutarate + L-2-aminoadipate in the cytoplasm. 2-aminoadipate transaminase, encoded by AO090026000563.
- 2-oxoglutarate + L-glutamine + NADPH => 2 L-glutamate + NADP(+) in the cytoplasm. NADPH-dependent glutamate synthase, encoded by AO090012000988.
- L-glutamate => threo-3-methyl-L-aspartate in the cytoplasm. Methylaspartate mutase, no gene assigned.
- threo-3-methyl-L-aspartate => mesaconate + NH3 in the cytoplasm. Methylaspartate ammonia-lyase, encoded by AO090010000710.
- H2O + mesaconate => citramalate in the cytoplasm. Mesaconate hydratase, no gene assigned.
- citramalate => acetate + pyruvate in the cytoplasm. Citramalate lyase, no gene assigned.
- ATP + HCO3 + pyruvate => ADP + oxaloacetate + phosphate in the cytoplasm. Pyruvate carboxylase, encoded by AO090023000801.
- ATP + oxaloacetate => ADP + CO2 + phosphoenolpyruvate in the cytoplasm. Phosphoenolpyruvate carboxykinase (ATP), encoded by AO090003000174.
- ADP + phosphoenolpyruvate => ATP + pyruvate in the cytoplasm. Pyruvate kinase, encoded by AO090005001556.
- L-threo-3-deoxy-hexulosonate <=> L-glyceraldehyde + pyruvate in the cytoplasm. L-threo-3-deoxy-hexulosonate aldolase, no gene assigned.
- L-glyceraldehyde + NADPH => glycerol + NADP(+) in the cytoplasm. Glyceraldehyde reductase, no gene assigned.
- glycerol + oxygen => D-glyceraldehyde + hydrogen peroxide in the cytoplasm. Alcohol oxidase, encoded by AO090001000447.
- glycerol + NAD(+) => glycerone + NADH in the cytoplasm. Glycerol dehydrogenase, encoded by AO090005000207.
- glycerone + NADPH => glycerol + NADP(+) in the cytoplasm. Glycerol dehydrogenase (NADP), encoded by AO090003001045.
- trans-hex-2-enoyl-[acp] + NADPH <=> hexanoyl-[acp] + NADP(+) in the cytoplasm. Acetyl coenzyme A-acyl-carrier-protein transacylase, encoded by AO090124000084.
- hexanoyl-[acp] + malonyl-[acp] + 2 NADPH => acyl-carrier protein + octanoyl-[acp] + CO2 + H2O + 2 NADP(+) in the cytoplasm. Fatty-acid synthase, encoded by AO090010000107 and AO090010000171 and AO090026000012 and AO090124000083 and AO090010000156 and AO090011000040 and AO090124000084 and AO090011000046.
- 3-oxohexanoyl-[acp] + NADPH <=> 3-hydroxyhexanoyl-[acp] + NADP(+) in the cytoplasm. 3-oxoacyl-[acyl-carrier-protein] reductase, encoded by AO090023000924 and AO090023000082 and AO090003000520 and AO090005000145 and AO090010000429 and AO090011000370.
- 3-hydroxyhexanoyl-[acp] <=> trans-hex-2-enoyl-[acp] + H2O in the cytoplasm. Acetyl coenzyme A-acyl-carrier-protein transacylase, encoded by AO090124000084.
- D-galacturonate + NADPH <=> L-galactonate + NADP(+) in the cytoplasm. D-Galacturonate reductase, no gene assigned.
- L-galactonate => H2O + L-threo-3-deoxy-hexulosonate in the cytoplasm. L-Galactonate dehydratase, no gene assigned.
- (S)-malate + NADP(+) => CO2 + NADPH + pyruvate in the cytoplasm. NADP-dependent malic enzyme, encoded by AO090038000621.
- pyruvate => acetaldehyde + CO2 in the cytoplasm. Pyruvate decarboxylase, encoded by AO090003000661.
- L-aspartate 4-semialdehyde + pyruvate => (S)-2,3-dihydrodipicolinate + 2 H2O in the cytoplasm. Dihydrodipicolinate synthase, encoded by AO090003001442.
- L-glutamate + pyruvate <=> 2-oxoglutarate + L-alanine in the cytoplasm. Alanine aminotransferase, encoded by AO090003000164.
- L-glutamate + NAD(+) <=> 2-oxoglutarate + NADH + NH3 in the cytoplasm. NAD-dependent glutamate dehydrogenase, encoded by AO090001000717.
- L-glutamate + H2O + NADP(+) <=> 2-oxoglutarate + NADPH + NH3 in the cytoplasm. Glutamate dehydrogenase, encoded by AO090023000923.
- 2-oxoglutarate + oxygen + taurine => aminoacetaldehyde + CO2 + H2S + succinate in the cytoplasm. Alpha-ketoglutarate-dependent taurine dioxygenase, encoded by AO090009000076.
- O-acetyl-L-serine + H2S => acetate + L-cysteine in the cytoplasm. Cysteine synthase, encoded by AO090011000336.
- (R)-4'-phosphopantothenate + CTP + L-cysteine => N-((R)-4'-phosphopantothenoyl)-L-cysteine + CMP + diphosphate in the cytoplasm. Phosphopantothenate-cysteine ligase, encoded by AO090020000202.
- N-((R)-4'-phosphopantothenoyl)-L-cysteine => pantetheine 4'-phosphate + CO2 in the cytoplasm. Phosphopantothenate-cysteine ligase, encoded by AO090020000202.
- pantetheine 4'-phosphate + ATP => dephospho-CoA + diphosphate in the cytoplasm. Pantetheine-phosphate adenylyltransferase, no gene assigned.
- ATP + dephospho-CoA => ADP + CoA in the cytoplasm. Dephospho-CoA kinase, encoded by AO090003001319.
- L-2-aminoadipate + 3 ATP + L-cysteine + L-valine => 3 AMP + N-[L-5-amino-5-carboxypentanoyl]-L-cysteinyl-D-valine + 3 diphosphate in the cytoplasm. N-(5-Amino-5-carboxypentanoyl)-L-cysteinyl-D-valine synthase, encoded by AO090038000543.
- N-[L-5-amino-5-carboxypentanoyl]-L-cysteinyl-D-valine + oxygen => 2 H2O + isopenicillin N in the cytoplasm. Isopenicillin-N synthase, encoded by AO090038000544.
- isopenicillin N + phenylacetyl-CoA => L-2-aminoadipate + CoA + penicillins in the cytoplasm. Isopenicillin-N N-acyltransferase, encoded by AO090038000545.
- L-2-aminoadipate + ATP + NADPH => L-2-aminoadipate 6-semialdehyde + AMP + NADP(+) + diphosphate in the cytoplasm. Alpha-aminoadipate reductase, encoded by AO090003001097.
- L-2-aminoadipate 6-semialdehyde + L-glutamate + NADPH <=> NADP(+) + L-saccharopine in the cytoplasm. Saccharopine dehydrogenase (NADP, L-glutamate-forming), encoded by AO090003001086.
- trans-hexadec-2-enoyl-[acp] + NADPH <=> palmitoyl-[acp] + NADP(+) in the cytoplasm. Acetyl coenzyme A-acyl-carrier-protein transacylase, encoded by AO090124000084.
- palmitoyl-[acp] + NADH + oxygen => hexadecenoyl-[acp] + 2 H2O + NAD(+) in the cytoplasm. Stearoyl-CoA 9-desaturase, encoded by AO090005000456.
- hexadecenoyl-[acp] + NADH + oxygen => hexadecadienoyl-[acp] + 2 H2O + NAD(+) in the cytoplasm. Oleate delta-12 desaturase, encoded by AO090001000224.
- hexadecadienoyl-[acp] + H2O => acyl-carrier protein + hexadecadienoate in the cytoplasm. Acetyl coenzyme A-acyl-carrier-protein transacylase, encoded by AO090124000084.
- ATP + hexadecadienoate + CoA => AMP + hexadecadienoyl-CoA + H2O + diphosphate in the cytoplasm. Long-chain-fatty-acid-CoA ligase, encoded by AO090102000633.
- D-arabinose + NAD(+) => D-arabinono-1,4-lactone + NADH in the cytoplasm. D-Arabinose 1-dehydrogenase (NAD(P)), encoded by AO090011000614.
- L-histidinol + 2 NAD(+) => L-histidine + 2 NADH in the cytoplasm. Histidinol dehydrogenase, encoded by AO090005000146.
- L-histidine => NH3 + urocanate in the cytoplasm. Histidine ammonia-lyase, no gene assigned.
- H2O + urocanate => (S)-3-(5-oxo-4,5-dihydro-3H-imidazol-4-yl)propanoate in the cytoplasm. Urocanate hydratase, no gene assigned.
- H2O + (S)-3-(5-oxo-4,5-dihydro-3H-imidazol-4-yl)propanoate => N-formimidoyl-L-glutamate in the cytoplasm. Imidazolonepropionase, encoded by AO090001000184.
- N-formimidoyl-L-glutamate + H2O => formamide + L-glutamate in the cytoplasm. Formimidoylglutamase, no gene assigned.
- formamide + H2O => formate + NH3 in the cytoplasm. Formamidase, encoded by AO090011000472.
- ATP + L-glutamate => ADP + D-alpha-glutamyl phosphate in the cytoplasm. Glutamate 5-kinase, encoded by AO090011000935.
- D-alpha-glutamyl phosphate + NADPH => L-glutamate 5-semialdehyde + NADP(+) + phosphate in the cytoplasm. Gamma-glutamyl phosphate reductase, encoded by AO090011000955.
- L-glutamate 5-semialdehyde <=> H2O + (S)-1-pyrroline-5-carboxylate in the cytoplasm. Spontaneous conversion, no gene assigned.
- NADPH + (S)-1-pyrroline-5-carboxylate => NADP(+) + L-proline in the cytoplasm. Pyrroline-5-carboxylate reductase, encoded by AO090012000119.
- 3-oxopalmitoyl-[acp] + NADPH <=> 3-hydroxypalmitoyl-[acp] + NADP(+) in the cytoplasm. 3-oxoacyl-[acyl-carrier-protein] reductase, encoded by AO090023000924 and AO090023000082 and AO090003000520 and AO090005000145 and AO090010000429 and AO090011000370.
- 3-hydroxypalmitoyl-[acp] <=> trans-hexadec-2-enoyl-[acp] + H2O in the cytoplasm. Acetyl coenzyme A-acyl-carrier-protein transacylase, encoded by AO090124000084.
- NADP(+) + prephenate => 3-(4-hydroxyphenyl)pyruvate + CO2 + NADPH in the cytoplasm. Prephenate dehydrogenase, encoded by AO090011000595.
- 3-(4-hydroxyphenyl)pyruvate + oxygen => CO2 + homogentisate in the cytoplasm. 4-hydroxyphenylpyruvate dioxygenase, encoded by AO090003000208.
- homogentisate + oxygen => 4-maleylacetoacetate in the cytoplasm. Homogentisate 1,2-dioxygenase, encoded by AO090003000210.
- 4-maleylacetoacetate => 4-fumarylacetoacetate in the cytoplasm. Maleylacetoacetate isomerase, encoded by AO090003000212.
- 4-fumarylacetoacetate => acetoacetate + fumarate in the cytoplasm. Fumarylacetoacetate hydrolase, encoded by AO090003000211.
- acetoacetate + ATP + CoA => acetoacetyl-CoA + AMP + diphosphate in the cytoplasm. Acetoacetyl-CoA synthase, encoded by AO090001000376.
- (2S)-2-[5-amino-1-(5-phospho-beta-D-ribosyl)imidazole-4-carboxamido]succinic acid <=> 5-amino-1-(5-phospho-D-ribosyl)imidazole-4-carboxamide + fumarate in the cytoplasm. Adenylosuccinate lyase, encoded by AO090026000450.
- 5-amino-1-(5-phospho-D-ribosyl)imidazole-4-carboxamide + 10-formyltetrahydrofolate <=> 5-formamido-1-(5-phospho-D-ribosyl)imidazole-4-carboxamide + tetrahydrofolate in the cytoplasm. Phosphoribosylaminoimidazolecarboxamide formyltransferase, encoded by AO090023000806.
- glycine + NAD(+) + tetrahydrofolate => CO2 + 5,10-methylenetetrahydrofolate + NADH + NH3 in the cytoplasm. Aminomethyltransferase, encoded by AO090038000338.
- 5,10-methylenetetrahydrofolate + (R)-3-methyl-2-oxobutanoate => 2-dehydropantoate + tetrahydrofolate in the cytoplasm. 3-methyl-2-oxobutanoate hydroxymethyltransferase, encoded by AO090005000300.
- 2-dehydropantoate + NADPH => NADP(+) + (R)-pantoate in the cytoplasm. 2-dehydropantoate 2-reductase, encoded by AO090009000600.
- D-galactose + NADPH <=> galactitol + NADP(+) in the cytoplasm. Aldehyde reductase, encoded by AO090012000869.
- NADP(+) + oxygen + squalene => NADPH + (S)-2,3-epoxysqualene in the cytoplasm. Squalene monooxygenase, encoded by AO090701000685.
- (S)-2,3-epoxysqualene => lanosterol in the cytoplasm. Oxidosqualene lanosterol cyclase, encoded by AO090102000611.
- NADP(+) + succinate semialdehyde => NADPH + succinate in the cytoplasm. Succinate-semialdehyde dehydrogenase, encoded by AO090009000135.
- L-xylulose + NADPH <=> NADP(+) + xylitol in the cytoplasm. L-xylulose reductase, encoded by AO090012000287.
- NADPH + D-xylose <=> NADP(+) + xylitol in the cytoplasm. Xylose reductase, encoded by AO090003000859.
- NADH + D-xylulose <=> NAD(+) + xylitol in the cytoplasm. Xylitol dehydrogenase, encoded by AO090020000635.
- H2O + 2 NAD(+) + UDP-glucose => 2 NADH + UDP-D-glucuronate in the cytoplasm. UDP-glucose dehydrogenase, encoded by AO090005000972.
- H2O + UDP-D-glucuronate => beta-D-glucosiduronic acids + UDP in the cytoplasm. UDP-glucuronosyltransferase, encoded by AO090020000680.
- beta-D-glucosiduronic acids + H2O => D-glucuronate in the cytoplasm. Beta-glucuronidase, encoded by AO090038000009.
- D-glucuronate <=> D-fructuronate in the cytoplasm. Glucuronate isomerase, no gene assigned.
- D-fructuronate + NADH <=> D-mannonate + NAD(+) in the cytoplasm. D-mannonate oxidoreductase, encoded by AO090011000230.
- D-mannonate <=> 2-deoxy-D-gluconic acid + H2O in the cytoplasm. Mannonate dehydratase, no gene assigned.
- 2-deoxy-D-gluconic acid + NAD(+) <=> 3-dehydro-2-deoxy-D-gluconate + NADH in the cytoplasm. 2-deoxy-D-gluconate 3-dehydrogenase, encoded by AO090011000374.
- D-mannitol + NAD(+) <=> D-fructose + NADH in the cytoplasm. D-mannonate oxidoreductase, encoded by AO090011000230.
- ATP + D-fructose => ADP + beta-D-fructofuranose 6-phosphate in the cytoplasm. Hexokinase, encoded by AO090001000710.
- beta-D-fructofuranose 6-phosphate + L-glutamine => D-glucosamine 6-phosphate + L-glutamate in the cytoplasm. Glucosamine-fructose-6-phosphate aminotransferase, encoded by AO090003000003.
- acetyl-CoA + D-glucosamine 6-phosphate <=> CoA + N-acetyl-D-glucosamine 6-phosphate in the cytoplasm. Glucosamine-phosphate N-acetyltransferase, encoded by AO090120000132.
- N-acetyl-D-glucosamine 6-phosphate <=> N-acetyl-D-glucosamine 1-phosphate in the cytoplasm. N-acetylglucosamine-phosphate mutase, encoded by AO090001000429.
- N-acetyl-D-glucosamine 1-phosphate + UTP <=> diphosphate + UDP-N-acetyl-D-glucosamine in the cytoplasm. UDP-N-acetylglucosamine pyrophosphorylase, encoded by AO090038000595.
- UDP-N-acetyl-D-glucosamine <=> UDP-N-acetyl-D-galactosamine in the cytoplasm. UDP-glucose 4-epimerase, encoded by AO090010000463.
- UDP-N-acetyl-D-glucosamine => chitin + UDP in the cytoplasm. Chitin synthase, encoded by AO090005001370.
- chitin + H2O => N-acetyl-D-glucosamine in the cytoplasm. Chitinase, encoded by AO090023000367.
- ATP + N-acetyl-D-glucosamine => ADP + N-acetyl-D-glucosamine 6-phosphate in the cytoplasm. N-acetylglucosamine kinase, encoded by AO090102000400.
- H2O + N-acetyl-D-glucosamine 6-phosphate => acetate + D-glucosamine 6-phosphate in the cytoplasm. N-acetylglucosamine-6-phosphate deacetylase, encoded by AO090103000023.
- D-glucosamine 6-phosphate + H2O => beta-D-fructofuranose 6-phosphate + NH3 in the cytoplasm. Glucosamine-6-phosphate deaminase, encoded by AO090103000020.
- ATP + beta-D-fructofuranose 6-phosphate => ADP + D-fructose 2,6-bisphosphate in the cytoplasm. 6-phosphofructo-2-kinase, encoded by AO090012000976.
- D-fructose 2,6-bisphosphate + H2O => beta-D-fructofuranose 6-phosphate + phosphate in the cytoplasm. Fructose-2,6-bisphosphatase, encoded by AO090005000444.
- D-mannose 6-phosphate <=> beta-D-fructofuranose 6-phosphate in the cytoplasm. Mannose-6-phosphate isomerase, encoded by AO090011000454.
- D-mannitol 1-phosphate + NAD(+) <=> beta-D-fructofuranose 6-phosphate + NADH in the cytoplasm. Mannitol-1-phosphate dehydrogenase, encoded by AO090011000576.
- ATP + beta-D-fructofuranose 6-phosphate => ADP + beta-D-fructofuranose 1,6-bisphosphate in the cytoplasm. Phosphofructokinase, encoded by AO090003001390.
- beta-D-fructofuranose 1,6-bisphosphate + H2O => beta-D-fructofuranose 6-phosphate + phosphate in the cytoplasm. Fructose-1,6-bisphosphatase, encoded by AO090003001089.
- alpha-D-glucose 6-phosphate <=> beta-D-fructofuranose 6-phosphate in the cytoplasm. Glucose-6-phosphate isomerase, encoded by AO090011000659.
- beta-D-glucose 6-phosphate <=> beta-D-fructofuranose 6-phosphate in the cytoplasm. Glucose-6-phosphate isomerase, encoded by AO090011000659.
- 2 chitin + H2O => chitobiose in the cytoplasm. Chitinase, encoded by AO090023000367.
- chitobiose + H2O => 2 N-acetyl-D-glucosamine in the cytoplasm. Beta-N-acetylglucosaminidase, encoded by AO090103000019.
- chitin + H2O => acetate + chitosan in the cytoplasm. Chitin deacetylase, encoded by AO090023000238.
- chitosan => D-glucosamine in the cytoplasm. Chitosanase, encoded by AO090011000027.
- ATP + D-glucosamine => ADP + D-glucosamine 6-phosphate in the cytoplasm. Hexokinase, encoded by AO090001000710.
- 0.123 L-alanine + 0.051 L-arginine + 0.065 L-asparagine + 0.076 L-aspartate + 5.412 ATP + 0.018 L-cysteine + 0.094 L-glutamine + 0.089 L-glutamate + 0.124 glycine + 0.025 L-histidine + 0.066 L-isoleucine + 0.094 L-leucine + 0.072 L-lysine + 0.021 L-methionine + 0.041 L-phenylalanine + 0.062 L-proline + 0.092 L-serine + 0.077 L-threonine + 0.025 L-tryptophan + 0.054 L-tyrosine + 0.087 L-valine => 5.412 ADP + 5.412 phosphate + protein for biomass and amylase in the cytoplasm. Protein+Amylase production, no gene assigned.
- L-glutamate => CO2 + gamma-aminobutyrate in the cytoplasm. Glutamate decarboxylase, encoded by AO090103000342.
- ATP + L-glutamate + NH3 => ADP + L-glutamine + phosphate in the cytoplasm. Glutamine synthetase, encoded by AO090009000269.
- ATP + L-glutamine + transfer RNA => AMP + L-glutaminyl-tRNA(Gln) + diphosphate in the cytoplasm. Glutaminyl-tRNA synthetase, encoded by AO090701000597.
- chorismate + L-glutamine => 4-amino-4-deoxychorismate + L-glutamate in the cytoplasm. Para-aminobenzoate synthase, encoded by AO090701000057.
- 4-amino-4-deoxychorismate => 4-aminobenzoate + pyruvate in the cytoplasm. Aminodeoxychorismate lyase, no gene assigned.
- 2-amino-6-(hydroxymethyl)-7,8-dihydropteridin-4-ol + 4-aminobenzoate => dihydropteroate in the cytoplasm. Dihydroneopterin aldolase, encoded by AO090011000651.
- (2-amino-4-hydroxy-7,8-dihydropteridin-6-yl)methyl trihydrogen diphosphate + 4-aminobenzoate => dihydropteroate + diphosphate in the cytoplasm. Dihydroneopterin aldolase, encoded by AO090011000651.
- ATP + L-cysteine + L-glutamate => ADP + gamma-L-glutamyl-L-cysteine + phosphate in the cytoplasm. Gamma-Glutamylcysteine synthetase, encoded by AO090012000764.
- ATP + gamma-L-glutamyl-L-cysteine + glycine => ADP + phosphate + glutathione in the cytoplasm. Glutathione synthetase, encoded by AO090701000193.
- formaldehyde + glutathione <=> S-(hydroxymethyl)glutathione in the cytoplasm. S-(hydroxymethyl)glutathione synthase, no gene assigned.
- S-(hydroxymethyl)glutathione + NAD(+) => S-formylglutathione + NADH in the cytoplasm. S-(hydroxymethyl)glutathione dehydrogenase, encoded by AO090701000373.
- L-alanine + glutathione => L-gamma-glutamyl-L-alanine + L-cysteinylglycine in the cytoplasm. Gamma-glutamyltranspeptidase, encoded by AO090005000169.
- L-gamma-glutamyl-L-alanine => 5-oxo-L-proline + L-alanine in the cytoplasm. Gamma-glutamylcyclotransferase, no gene assigned.
- 5-oxo-L-proline + ATP + 2 H2O => ADP + L-glutamate + phosphate in the cytoplasm. 5-oxo-L-prolinase, encoded by AO090103000443.
- 0.078 L-alanine + 0.021 L-arginine + 0.054 L-asparagine + 0.086 L-aspartate + 4 ATP + 0.019 L-cysteine + 0.04 L-glutamine + 0.025 L-glutamate + 0.086 glycine + 0.015 L-histidine + 0.059 L-isoleucine + 0.071 L-leucine + 0.042 L-lysine + 0.019 L-methionine + 0.029 L-phenylalanine + 0.042 L-proline + 0.075 L-serine + 0.082 L-threonine + 0.021 L-tryptophan + 0.073 L-tyrosine + 0.065 L-valine => 4 ADP + alpha-amylase + 4 phosphate in the cytoplasm. Amylase formation, no gene assigned.
- 0.095 L-alanine + 0.044 L-arginine + 0.046 L-asparagine + 0.046 L-aspartate + 0.011 L-cysteine + 0.08 L-glutamine + 0.08 L-glutamate + 0.094 glycine + 0.02 L-histidine + 0.045 L-isoleucine + 0.069 L-leucine + 0.057 L-lysine + 0.014 L-methionine + 0.031 L-phenylalanine + 0.047 L-proline + 0.066 L-serine + 0.048 L-threonine + 0.018 L-tryptophan + 0.028 L-tyrosine + 0.064 L-valine => protein in the cytoplasm. Protein formation, no gene assigned.
- D-alanine <=> L-alanine in the cytoplasm. Alanine racemase, encoded by ZY110993.
- L-alanine + ATP + transfer RNA => AMP + L-alanyl-tRNA(Ala) + diphosphate in the cytoplasm. Alanyl-tRNA synthetase, encoded by AO090103000001.
- L-alanine + pimeloyl-CoA => 8-amino-7-oxononanoate + CO2 + CoA in the cytoplasm. 8-amino-7-oxononanoate synthase, encoded by AO090009000589.
- 8-amino-7-oxononanoate + S-adenosyl-L-methionine => 7,8-diaminononanoate + S-adenosyl-4-methylthio-2-oxobutanoate in the cytoplasm. Adenosylmethionine-8-amino-7-oxononanoate transaminase, encoded by AO090010000518.
- ATP + CO2 + 7,8-diaminononanoate => ADP + dethiobiotin + phosphate in the cytoplasm. Dethiobiotin synthase, encoded by AO090009000590.
- dethiobiotin + sulfur + 2 S-adenosyl-L-methionine => biotin + 2 deoxyadenosine + 2 L-methionine in the cytoplasm. Biotin synthase, encoded by AO090005001069.
- ATP + biotin => biotinyl-5'-AMP + diphosphate in the cytoplasm. Biotin holocarboxylase synthetase/biotin-protein ligase, encoded by AO090011000708.
- apo-[carboxylase] + biotinyl-5'-AMP => AMP + holo-[carboxylase] in the cytoplasm. Biotin holocarboxylase synthetase/biotin-protein ligase, encoded by AO090011000708.
- deoxyadenosine + phosphate <=> adenine + 2-deoxyribose 1-phosphate in the cytoplasm. S-methyl-5-thioadenosine phosphorylase, encoded by AO090001000546.
- adenine => hypoxanthine + NH3 in the cytoplasm. Adenosine deaminase, encoded by AO090011000781.
- hypoxanthine + 5-phospho-alpha-D-ribose 1-diphosphate => IMP + diphosphate in the cytoplasm. Xanthine-guanine phosphoribosyltransferase, encoded by AO090206000037.
- IMP => inosine + phosphate in the cytoplasm. 5-nucleotidase, encoded by AO090103000444.
- hypoxanthine + D-ribose 1-phosphate <=> inosine + phosphate in the cytoplasm. S-methyl-5-thioadenosine phosphorylase, encoded by AO090001000546.
- deoxyinosine + phosphate <=> 2-deoxyribose 1-phosphate + hypoxanthine in the cytoplasm. S-methyl-5-thioadenosine phosphorylase, encoded by AO090001000546.
- 2-deoxyribose 1-phosphate => 2-deoxy-D-ribose 5-phosphate in the cytoplasm. Phosphopentomutase, no gene assigned.
- thymidine + phosphate <=> 2-deoxyribose 1-phosphate + thymine in the cytoplasm. Thymidine phosphorylase, no gene assigned.
- deoxyuridine + phosphate <=> 2-deoxyribose 1-phosphate + uracil in the cytoplasm. Thymidine phosphorylase, no gene assigned.
- deoxyguanosine + phosphate <=> 2-deoxyribose 1-phosphate + guanine in the cytoplasm. S-methyl-5-thioadenosine phosphorylase, encoded by AO090001000546.
- guanine + H2O => NH3 + xanthine in the cytoplasm. Guanine deaminase, encoded by AO090011000350.
- 5-phospho-alpha-D-ribose 1-diphosphate + xanthine => diphosphate + xanthosine 5'-phosphate in the cytoplasm. Xanthine-guanine phosphoribosyltransferase, encoded by AO090206000037.
- xanthosine 5'-phosphate => phosphate + xanthosine in the cytoplasm. 5-nucleotidase, encoded by AO090103000444.
- D-ribose 1-phosphate + xanthine <=> phosphate + xanthosine in the cytoplasm. S-methyl-5-thioadenosine phosphorylase, encoded by AO090001000546.
- guanine + 5-phospho-alpha-D-ribose 1-diphosphate => GMP + diphosphate in the cytoplasm. Xanthine-guanine phosphoribosyltransferase, encoded by AO090206000037.
- dATP + GMP <=> dADP + GDP in the cytoplasm. Guanylate kinase, encoded by AO090005001643.
- ATP + dADP <=> ADP + dATP in the cytoplasm. Nucleoside diphosphate kinase, encoded by AO090102000558.
- 0.242 dATP + 0.258 dCTP + 0.258 dGTP + 0.242 dTTP => deoxyribonucleic acids in the cytoplasm. DNA formation, no gene assigned.
- ATP + dAMP <=> ADP + dADP in the cytoplasm. Adenylate kinase, encoded by AO090012001004.
- ATP + GMP <=> ADP + GDP in the cytoplasm. Guanylate kinase, encoded by AO090005001643.
- GMP => guanosine + phosphate in the cytoplasm. 5-nucleotidase, encoded by AO090103000444.
- ATP + guanosine => ADP + GMP in the cytoplasm. Adenosine kinase, encoded by AO090009000617.
- guanosine => guanine + D-ribose in the cytoplasm. Purine nucleosidase, encoded by AO090038000241.
- guanosine + phosphate <=> guanine + D-ribose 1-phosphate in the cytoplasm. S-methyl-5-thioadenosine phosphorylase, encoded by AO090001000546.
- D-ribose 5-phosphate <=> D-ribose 1-phosphate in the cytoplasm. Phosphoglucomutase, encoded by AO090003000746.
- adenine + D-ribose 1-phosphate <=> adenosine + phosphate in the cytoplasm. S-methyl-5-thioadenosine phosphorylase, encoded by AO090001000546.
- adenosine + ATP => ADP + AMP in the cytoplasm. Adenosine kinase, encoded by AO090009000617.
- adenosine => adenine + D-ribose in the cytoplasm. Purine nucleosidase, encoded by AO090038000241.
- adenine + 5-phospho-alpha-D-ribose 1-diphosphate => AMP + diphosphate in the cytoplasm. Adenine phosphoribosyltransferase, encoded by AO090038000610.
- ATP + D-ribose => ADP + D-ribose 5-phosphate in the cytoplasm. Ribokinase, encoded by AO090038000092.
- D-ribulose 5-phosphate <=> D-ribose 5-phosphate in the cytoplasm. Ribose 5-phosphate isomerase, encoded by AO090023000209.
- ATP + D-ribose 5-phosphate <=> AMP + 5-phospho-alpha-D-ribose 1-diphosphate in the cytoplasm. Ribose-phosphate pyrophosphokinase, encoded by AO090003001133.
- orotate + 5-phospho-alpha-D-ribose 1-diphosphate <=> orotidine 5'-phosphate + diphosphate in the cytoplasm. Orotate phosphoribosyltransferase, encoded by AO090026000521.
- orotidine 5'-phosphate => CO2 + UMP in the cytoplasm. Orotidine 5-phosphate decarboxylase, encoded by AO090011000868.
- ATP + UMP <=> ADP + UDP in the cytoplasm. Uridylate kinase, encoded by AO090026000815.
- GTP + uridine <=> GDP + UMP in the cytoplasm. Uridine kinase, encoded by AO090001000654.
- UMP => phosphate + uridine in the cytoplasm. 5-nucleotidase, encoded by AO090103000444.
- ATP + uridine => ADP + UMP in the cytoplasm. Uridine kinase, encoded by AO090001000654.
- H2O + uridine => D-ribose + uracil in the cytoplasm. Uridine nucleosidase, encoded by AO090009000391.
- 5-phospho-alpha-D-ribose 1-diphosphate + uracil => diphosphate + UMP in the cytoplasm. Uracil phosphoribosyltransferase, encoded by AO090009000714.
- NADPH + uracil => 5,6-dihydrouracil + NADP(+) in the cytoplasm. Dihydropyrimidine dehydrogenase (NADP), no gene assigned.
- 5,6-dihydrouracil + H2O => N-carbamoyl-?-alanine in the cytoplasm. Dihydropyrimidinase, encoded by AO090009000580.
- N-carbamoyl-?-alanine => CO2 + NH3 + beta-alanine in the cytoplasm. Beta-alanine synthase, encoded by AO090003000384.
- ATP + (R)-pantoate + beta-alanine => AMP + (R)-pantothenate + diphosphate in the cytoplasm. Pantoate--beta-alanine ligase, encoded by AO090026000745.
- ATP + (R)-pantothenate => (R)-4'-phosphopantothenate + ADP in the cytoplasm. Pantothenate kinase, encoded by AO090020000205.
- D-ribose 5-phosphate + uracil <=> pseudouridine 5'-phosphate in the cytoplasm. Pseudouridylate synthase, encoded by AO090009000691.
- 5-phospho-alpha-D-ribose 1-diphosphate + quinolinate => CO2 + nicotinate D-ribonucleotide + diphosphate in the cytoplasm. Nicotinate-nucleotide pyrophosphorylase, encoded by AO090020000041.
- ATP + nicotinate D-ribonucleotide => deamido-NAD(+) + diphosphate in the cytoplasm. Nicotinamide mononucleotide adenylyl transferase, encoded by AO090001000561.
- ATP + deamido-NAD(+) + L-glutamine + H2O => AMP + L-glutamate + NAD(+) + diphosphate in the cytoplasm. Glutamine dependent NAD synthetase, encoded by AO090102000540.
- (S)-malate + NAD(+) => CO2 + NADH + pyruvate in the cytoplasm. NADP-dependent malic enzyme, encoded by AO090038000621.
- NADH + phenylacetaldehyde <=> NAD(+) + 2-phenylethanol in the cytoplasm. Aryl-alcohol dehydrogenase, encoded by AO090026000525.
- NAD(+) + versicolorin B => NADH + versicolorin A in the cytoplasm. Sterigmatocystin biosynthesis P450 monooxygenase, encoded by AO090026000029.
- NADPH + versicolorin A => 6-demethylsterigmatocystin + H2O + NADP(+) in the cytoplasm. 1,3,6,8-tetrahydroxynaphthalene reductase, encoded by AO090026000019.
- 6-demethylsterigmatocystin + S-adenosyl-L-methionine => S-adenosyl-L-homocysteine + sterigmatocystin in the cytoplasm. Demethylsterigmatocystin 6-O-methyltransferase, encoded by AO090001000024.
- S-adenosyl-L-methionine + sterigmatocystin => 7-O-methylsterigmatocystin + S-adenosyl-L-homocysteine in the cytoplasm. Demethylsterigmatocystin 6-O-methyltransferase, encoded by AO090026000026.
- NADPH + oxygen + 7-O-methylsterigmatocystin => aflatoxin B1 + H2O + NADP(+) in the cytoplasm. O-Methylsterigmatocystin oxidoreductase, encoded by AO090026000027.
- NADPH + oxygen + 7-O-methylsterigmatocystin => aflatoxin G1 + H2O + NADP(+) in the cytoplasm. O-Methylsterigmatocystin oxidoreductase, encoded by AO090026000027.
- D-galactose + NAD(+) => D-galactono-1,4-lactone + NADH in the cytoplasm. Galactose 1-dehydrogenase, encoded by AO090102000225.
- D-galactono-1,4-lactone + H2O <=> D-galactonate in the cytoplasm. 1,4-lactonase, no gene assigned.
- D-galactonate <=> 2-dehydro-3-deoxy-D-galactonate + H2O in the cytoplasm. Galatonate dehydratase, encoded by AO090003000276.
- (S)-malate + NAD(+) <=> NADH + oxaloacetate in the cytoplasm. NAD-dependent malate dehydrogenase, encoded by AO090701000013.
- H2O + oxaloacetate => acetate + oxalate in the cytoplasm. Carboxyphosphonoenolpyruvate phosphonomutase, encoded by AO090701000233.
- oxalate => CO2 + formate in the cytoplasm. Oxalate decarboxylase, encoded by AO090005000078.
- betaine aldehyde + H2O + NAD(+) => glycine betaine + NADH in the cytoplasm. Betaine aldehyde dehydrogenase, encoded by AO090103000021.